Citrate cycle (TCA cycle) in Streptococcus salivarius
Subsystem of 1316413.3 (emmamglass/PATHGENN), a genome-scale metabolic model of Streptococcus salivarius. It holds 7 reactions and 6 genes.
The model file names no subsystems; reactions are grouped by the subsystem or pathway that their identifiers have in BiGG, VMH, KEGG or MetaCyc, so a group may be only a fragment of its pathway.
Gene identifiers with a prefix, such as stj:SALIVA_0801, appear to be sequence matches in KEGG and can belong to other species.

- Oxaloacetate + H2O + Acetyl-CoA => Citrate + CoA + H+ in the cytosol. Citrate Synthase (EC 2.3.3.1, 2.3.3.16, 2.3.3.3), encoded by stj:SALIVA_0801.
- Citrate <=> H2O + cis-Aconitate in the cytosol. Aconitate Hydratase (EC 4.2.1.3, 4.2.1.4), encoded by stj:SALIVA_0800.
- cis-Aconitate + H2O <=> Isocitrate in the cytosol. Aconitate Hydratase, Cytoplasmic, Putative / Citrate Hydro-Lyase/Aconitase, Putative (EC 4.2.1.3), encoded by stj:SALIVA_0800.
- Isocitrate + NADP <=> NADPH + H+ + Oxalosuccinate in the cytosol. Isocitrate:Nadp+ Oxidoreductase (EC 1.1.1.42), encoded by ssr:SALIVB_1286 or ssah:HSISS4_00699.
- Oxalosuccinate + H+ => CO2 + 2-Oxoglutarate in the cytosol. IDH (ambiguous) (EC 1.1.1.42, 4.1.1.-), encoded by ssr:SALIVB_1286 or ssah:HSISS4_00699.
- Q + Succinate <=> QH2 + Fumarate in the cytosol. Complex_II (EC 1.3.5.1), encoded by lpd:AYR62_15150.
- L-Malate <=> H2O + Fumarate in the cytosol. Fumarate Hydratase (EC 4.2.1.2), encoded by ccv:CCV52592_0433.

Genes: stj:SALIVA_0801, ssr:SALIVB_1286, ssah:HSISS4_00699, stj:SALIVA_0800, lpd:AYR62_15150, ccv:CCV52592_0433